Glyoxylate and dicarboxylate metabolism in Lacticaseibacillus rhamnosus
Subsystem of Lactobacillus rhamnosus L34 (Tjmoutinho/Lactobacillus), a genome-scale metabolic model of Lacticaseibacillus rhamnosus. It holds 8 reactions and 9 genes.
The model file names no subsystems; reactions are grouped by the subsystem or pathway that their identifiers have in BiGG, VMH, KEGG or MetaCyc, so a group may be only a fragment of its pathway.

1. (R)-Glycerate:NAD+ oxidoreductase, EC 1.1.1.60
   NAD + Glycerate <-> NADH + H+ + Tartronate semialdehyde  (cytosol)
   Genes: 1390384_._3_._peg_._2447 or 1390384_._3_._peg_._2447

2. (R)-Glycerate:NADP+ oxidoreductase, EC 1.1.1.60
   NADP + Glycerate <-> NADPH + H+ + Tartronate semialdehyde  (cytosol)
   Genes: 1390384_._3_._peg_._2447 or 1390384_._3_._peg_._2447

3. glycine synthase, EC 1.4.4.2, 1.8.1.4, 2.1.2.10
   NAD + Glycine + Tetrahydrofolate <-> NADH + CO2 + NH3 + 5-10-Methylenetetrahydrofolate  (cytosol)
   Genes: 1390384_._3_._peg_._80

4. 4-hydroxy-2-oxoglutarate glyoxylate-lyase (pyruvate-forming), EC 4.1.3.16, 4.1.3.42
   4-Hydroxy-2-oxoglutarate <-> Pyruvate + Glyoxalate  (cytosol)
   Genes: ((1390384_._3_._peg_._1949 or 1390384_._3_._peg_._2223) and (1390384_._3_._peg_._1949 or 1390384_._3_._peg_._2223 or 1390384_._3_._peg_._2231)) or (1390384_._3_._peg_._1949 or 1390384_._3_._peg_._2223)

5. Glycolate:NADP+ oxidoreductase, EC 1.1.1.26, 1.1.1.79
   NADP + Glycolate <-> NADPH + Glyoxalate + H+  (cytosol)
   Genes: 1390384_._3_._peg_._2391 and 1390384_._3_._peg_._2391

6. Glycolate:NAD+ oxidoreductase, EC 1.1.1.26, 1.1.1.29, 1.1.99.14
   NAD + Glycolate <-> NADH + Glyoxalate + H+  (cytosol)
   Genes: (1390384_._3_._peg_._2391 and 1390384_._3_._peg_._2391) or 1390384_._3_._peg_._2391

7. 2-Phosphoglycolate phosphohydrolase, EC 3.1.3.18
   H2O + 2-Phosphoglycolate -> Phosphate + Glycolate  (cytosol)
   Genes: 1390384_._3_._peg_._2839

8. hydroxypyruvate carboxy-lyase (glycolaldehyde-forming), EC 4.1.1.40
   H+ + Hydroxypyruvate <-> CO2 + Glycolaldehyde  (cytosol)
   Genes: 1390384_._3_._peg_._622 or 1390384_._3_._peg_._623